One subsystem of Wigglesworthia glossinidia endosymbiont of Glossina brevipalpis SEED model (ModelSEED/ProjectNotebooks), a genome-scale metabolic model of Wigglesworthia glossinidia endosymbiont of Glossina brevipalpis: 4 reactions and 1 gene.

reaction | equation | compartment | EC | gene rule | PMID
GTP 7,8-8,9-dihydrolase | H2O + GTP → Formamidopyrimidine nucleoside triphosphate | cytosol | 3.5.4.16 | peg.315 | -
Formamidopyrimidine nucleoside triphosphate 7,8-8,9-dihydrolase | H2O + Formamidopyrimidine nucleoside triphosphate ⇌ Formate + H+ + 2,5-Diaminopyrimidine nucleoside triphosphate | cytosol | 3.5.4.16 | peg.315 | -
GTP 7,8-8,9-dihydrolase | 2,5-Diaminopyrimidine nucleoside triphosphate ⇌ 2,5-Diamino-6-(5'-triphosphoryl-3',4'-trihydroxy-2'-oxopentyl)- amino-4-oxopyrimidine | cytosol | 3.5.4.16 | peg.315 | -
2-Amino-4-hydroxy-6-(erythro-1,2,3-trihydroxypropyl) | 2,5-Diamino-6-(5'-triphosphoryl-3',4'-trihydroxy-2'-oxopentyl)- amino-4-oxopyrimidine → H2O + 7,8-Dihydroneopterin 3'-triphosphate | cytosol | 3.5.4.16 | peg.315 | -

Subsystem: Pterin biosynthesis